One subsystem of Model Exported from COBRA Toolbox (hongzhonglu/yeast_GEM_multi_omics_analysis), a genome-scale metabolic model of Saccharomyces cerevisiae S288C: 10 reactions and 11 genes.

- H2O + indol-3-ylacetaldehyde + NADP(+) -> 2 H+ + indole-3-acetate + NADPH in the cytoplasm. aldehyde dehydrogenase (indole-3-acetaldehyde, NADP), encoded by ALD5 or ALD4.
- H+ + indole-3-pyruvate -> carbon dioxide + indol-3-ylacetaldehyde in the cytoplasm. indole-3-pyruvate decarboxylase, encoded by PDC6 or PDC1 or PDC5.
- H2O + indol-3-ylacetaldehyde + NADP(+) -> 2 H+ + indole-3-acetate + NADPH in the cytoplasm. aldehyde dehydrogenase (indole-3-acetaldehyde, NADP), encoded by ALD6.
- L-tryptophan + oxygen -> N-formyl-L-kynurenine in the cytoplasm. L-tryptophan:oxygen 2,3-oxidoreductase (decyclizing), encoded by BNA2.
- H2O + N-formyl-L-kynurenine -> formate + H+ + L-kynurenine in the cytoplasm. N-formyl-L-kynurenine amidohydrolase, encoded by BNA7.
- H+ + L-kynurenine + NADPH + oxygen -> 3-hydroxy-L-kynurenine + H2O + NADP(+) in the cytoplasm. kynurenine 3-monooxygenase, encoded by BNA4.
- 3-hydroxy-L-kynurenine + H2O -> 3-hydroxyanthranilate + H+ + L-alanine in the cytoplasm. 3-hydroxy-L-kynurenine hydrolase, encoded by BNA5. model.S(601,40) curated (PR #222)
- 3-hydroxyanthranilate + oxygen -> 2-amino-3-carboxymuconate-6-semialdehyde in the cytoplasm. 3-hydroxyanthranilate 3,4-dioxygenase, encoded by BNA1. KEGG ID curated (PR #220) | model.S(601,42) curated (PR #222)
- 2-amino-3-carboxymuconate-6-semialdehyde -> H+ + H2O + quinolinate in the cytoplasm. spontaneous 2-amino-3-carboxymuconate-6-semialdehyde to quinolinate, no gene assigned. model.S(601,849) curated (PR #222)
- 2 H+ + NADPH + kynurenic acid -> H2O + NADP(+) + quinaldic acid in the cytoplasm. spontaneous kynurenic acid to quinaldic acid, no gene assigned. MetaNetX ID curated (PR #220) | KEGG ID curated (PR #220) | model.S(951,848) curated (PR #222) | model.S(955,848) curated (PR #222) | model.S(610,848) curated (PR #222) | model.S(601,848) curated (PR #222)

Genes: BNA5, BNA1, ALD6, ALD5, ALD4, PDC6, PDC1, PDC5, BNA4, BNA2, BNA7

Subsystem: Tryptophan metabolism